AGORA2 Escherichia coli P0305260 7: Pyrimidine synthesis
Organism: Escherichia coli P0305260 7
23 reactions and 17 genes.

1. Carbamoyl-Phosphate Synthase (Glutamine-Hydrolysing), EC 6.3.5.5
   2 ATP + L-glutamine + Water + Bicarbonate -> 2 ADP + Carbamoyl phosphate + L-glutamate + 2 proton + hydrogenphosphate  (cytosol)
   Genes: 1116081.3.16_4.peg or 1116081.3.17_1.peg

2. aspartate carbamoyltransferase, EC 2.1.3.2
   L-aspartate + Carbamoyl phosphate -> N-Carbamoyl-L-aspartate + proton + hydrogenphosphate  (cytosol)
   Genes: 1116081.3.4531_5.peg

3. Dihydroorotase, EC 3.5.2.3
   (S)-dihydroorotate + Water <-> N-Carbamoyl-L-aspartate + proton  (cytosol)
   Genes: 1116081.3.1199_6.peg

4. CTP Synthase (Glutamine), EC 6.3.4.2
   ATP + L-glutamine + Water + UTP -> ADP + CTP + L-glutamate + 2 proton + hydrogenphosphate  (cytosol)
   Genes: 1116081.3.2931_19.peg

5. dihydoorotic acid dehydrogenase (quinone8), EC 1.3.5.2
   (S)-dihydroorotate + Ubiquinone-8 -> Orotate + Ubiquinol-8  (cytosol)
   Genes: 1116081.3.1000_12.peg

6. Orotidine-5-phosphate pyrophosphate phosphoribosyltransferase, EC 2.4.2.10
   Orotate + 5-Phospho-alpha-D-ribose 1-diphosphate -> Orotidine 5-phosphate + Diphosphate  (cytosol)
   Genes: 1116081.3.3854_13.peg

7. Orotidine-5-Phosphate Decarboxylase, EC 4.1.1.23
   proton + Orotidine 5-phosphate -> Carbon dioxide + UMP  (cytosol)
   Genes: 1116081.3.1411_14.peg

8. dihydroorotic acid (menaquinone-8), EC 1.3.5.2
   (S)-dihydroorotate + Menaquinone 8 -> Menaquinol 8 + Orotate  (cytosol)
   Genes: 1116081.3.1000_12.peg

9. Uridine Kinase (ATP:Uridine), EC 2.7.1.213, 2.7.1.48
   ATP + Uridine -> ADP + proton + UMP  (cytosol)
   Genes: ECP03052607_RS11510

10. cytidine kinase (dCTP:Cytidine), EC 2.7.1.48
   Cytidine + dCTP -> CMP + dCDP + proton  (cytosol)
   Genes: ECP03052607_RS11510

11. cytidine kinase (dUTP:Cytidine), EC 2.7.1.48
   Cytidine + dUTP -> CMP + dUDP + proton  (cytosol)
   Genes: ECP03052607_RS11510

12. cytidine kinase (dATP:Cytidine), EC 2.7.1.48
   Cytidine + dATP -> CMP + dADP + proton  (cytosol)
   Genes: ECP03052607_RS11510

13. cytidine kinase (dGTP:Cytidine), EC 2.7.1.48
   Cytidine + dGTP -> CMP + dGDP + proton  (cytosol)
   Genes: ECP03052607_RS11510

14. cytidine kinase (dTTP:Cytidine), EC 2.7.1.48
   Cytidine + dTTP -> CMP + dTDP + proton  (cytosol)
   Genes: ECP03052607_RS11510

15. uridine kinase (GTP:Uridine), EC 2.7.1.48
   GTP + Uridine -> GDP + proton + UMP  (cytosol)
   Genes: ECP03052607_RS11510

16. uridine kinase (ITP:Uridine), EC 2.7.1.48
   ITP(3-) + Uridine -> proton + IDP(3-) + UMP  (cytosol)
   Genes: ECP03052607_RS11510

17. uridine kinase (UTP:Uridine), EC 2.7.1.48
   Uridine + UTP -> proton + UDP + UMP  (cytosol)
   Genes: ECP03052607_RS11510

18. uridine kinase (dCTP:Uridine), EC 2.7.1.48
   dCTP + Uridine -> dCDP + proton + UMP  (cytosol)
   Genes: ECP03052607_RS11510

19. uridine kinase (dUTP:Uridine), EC 2.7.1.48
   dUTP + Uridine -> dUDP + proton + UMP  (cytosol)
   Genes: ECP03052607_RS11510

20. uridine kinase (dATP:Uridine), EC 2.7.1.48
   dATP + Uridine -> dADP + proton + UMP  (cytosol)
   Genes: ECP03052607_RS11510

21. uridine kinase (dGTP:Uridine), EC 2.7.1.48
   dGTP + Uridine -> dGDP + proton + UMP  (cytosol)
   Genes: ECP03052607_RS11510

22. uridine kinase (dTTP:Uridine), EC 2.7.1.48
   dTTP + Uridine -> dTDP + proton + UMP  (cytosol)
   Genes: ECP03052607_RS11510

23. yUMP synthetase, EC 4.2.1.70
   alpha-D-Ribose 5-phosphate + uracil <-> Water + Pseudouridine 5-phosphate  (cytosol)
   Genes: (ECP03052607_RS12805 and ECP03052607_RS17190) or (ECP03052607_RS12095 and ECP03052607_RS00230 and ECP03052607_RS07240 and ECP03052607_RS14255 and ECP03052607_RS06620 and ECP03052607_RS06370)